Valine, leucine and isoleucine degradation in Gluconobacter oxydans (strain 621H)
Subsystem of Path2Models BMID000000140867, a genome-scale metabolic model of Gluconobacter oxydans (strain 621H). It holds 11 reactions and 9 genes.
The model assigns no subsystems; reactions are grouped by the KEGG pathway of their KEGG reaction, so a group may be only a fragment of its pathway. Arrows are two-way because the pipeline did not curate directions.

- H2O + L-isoleucine zwitterion + dioxygen <=> NH4(+) + hydrogen peroxide + (S)-3-methyl-2-oxovalerate in the intracellular. L-Isoleucine:oxygen oxidoreductase (deaminating) (EC 1.4.3.2), encoded by GOX0450.
- 2-oxoglutarate + L-isoleucine zwitterion <=> (S)-3-methyl-2-oxovalerate + L-glutamate in the intracellular. L-Isoleucine:2-oxoglutarate aminotransferase (EC 2.6.1.42, 2.6.1.67), encoded by GOX0450 or MetaCyc_GHB3_450_MONOMER.
- 2 H(+) + (S)-3-methyl-2-oxovalerate + Thiamine diphosphate <=> CO(2) + 2-Methyl-1-hydroxybutyl-TPP in the intracellular. R07603 (EC 1.2.4.4), encoded by GOX2292.
- H(+) + [Dihydrolipoyllysine-residue (2-methylpropanoyl)transferase] S-(2-methylbutanoyl)dihydrolipoyllysine + Thiamine diphosphate <=> 2-Methyl-1-hydroxybutyl-TPP + Enzyme N6-(lipoyl)lysine in the intracellular. R07604 (EC 1.2.4.4), encoded by GOX2292.
- H(+) + NADH(2-) + Enzyme N6-(lipoyl)lysine <=> dihydrolipoylprotein + NAD(+) in the intracellular. enzyme N6-(dihydrolipoyl)lysine:NAD+ oxidoreductase (EC 1.8.1.4), encoded by GOX2292 or GOX0882 or GOX1073 or GOX2289 or GOX2290 or GOX2291.
- dihydrolipoylprotein + 2-methylbutanoyl-CoA <=> CoA + [Dihydrolipoyllysine-residue (2-methylpropanoyl)transferase] S-(2-methylbutanoyl)dihydrolipoyllysine in the intracellular. (S)-2-methylbutanoyl-CoA:enzyme N6-(dihydrolipoyl)lysine S-(2-methylbutanoyl)transferase (EC 2.3.1.168), encoded by GOX2292.
- H2O + NAD(+) + (S)-methylmalonate semialdehyde <=> 2 H(+) + NADH(2-) + methylmalonate(2-) in the intracellular. (S)-Methylmalonate semialdehyde:NAD+ oxidoreductase (EC 1.2.1.3), encoded by GOX2110.
- H(+) + NADH(2-) + NH4(+) + 4-methyl-2-oxopentanoate <=> L-leucine zwitterion + H2O + NAD(+) in the intracellular. L-leucine:NAD+ oxidoreductase (deaminating) (EC 1.4.1.9), encoded by GOX0450.
- 4-methyl-2-oxopentanoate + L-glutamate <=> L-leucine zwitterion + 2-oxoglutarate in the intracellular. L-Leucine:2-oxoglutarate aminotransferase (EC 2.6.1.42, 2.6.1.6, 2.6.1.67), encoded by GOX0450 or MetaCyc_GHB3_450_MONOMER.
- 3-methyl-2-oxobutanoate + L-glutamate <=> L-valine zwitterion + 2-oxoglutarate in the intracellular. L-Valine:2-oxoglutarate aminotransferase (EC 2.6.1.42, 2.6.1.6), encoded by GOX0450 or MetaCyc_GHB3_450_MONOMER.
- H(+) + NADH(2-) + NH4(+) + 3-methyl-2-oxobutanoate <=> L-valine zwitterion + H2O + NAD(+) in the intracellular. L-Valine:NAD+ oxidoreductase(deaminating) (EC 1.4.1.23, 1.4.1.9), encoded by GOX0450.